CHCC5614 (Chrats-Melkonian/mi_cheese): Membrane Lipid Metabolism
Organism: an organism or community that the file does not name
22 reactions and 13 genes.
The model file names no subsystems; reactions are grouped by the subsystem or pathway that their identifiers have in BiGG, VMH, KEGG or MetaCyc, so a group may be only a fragment of its pathway.

1. Acetyl-CoA C-acyltransferase (decanoyl-CoA) (r), EC 2.3.1.9
   3-Oxododecanoyl-CoA + CoA → Acetyl-CoA + Decanoyl-CoA (n-C10:0CoA)  (cytosol)
   Genes: CHCC5614_ID_3_76 or CHCC5614_ID_41_33

2. Acetyl-CoA C-acetyltransferase, EC 2.3.1.9
   2 Acetyl-CoA ⇌ Acetoacetyl-CoA + CoA  (cytosol)
   Genes: CHCC5614_ID_3_76 or CHCC5614_ID_41_33

3. Acetyl-CoA C-acyltransferase (butanoyl-CoA) (r), EC 2.3.1.9
   Acetyl-CoA + Butanoyl-CoA ⇌ 3-Oxohexanoyl-CoA + CoA  (cytosol)
   Genes: CHCC5614_ID_3_76 or CHCC5614_ID_41_33

4. Acetyl-CoA C-acyltransferase (hexanoyl-CoA) (r), EC 2.3.1.9
   Acetyl-CoA + Hexanoyl-CoA (n-C6:0CoA) ⇌ 3-Oxooctanoyl-CoA + CoA  (cytosol)
   Genes: CHCC5614_ID_3_76 or CHCC5614_ID_41_33

5. Acetyl-CoA C-acyltransferase (octanoyl-CoA) (r), EC 2.3.1.9
   Acetyl-CoA + Octanoyl-CoA (n-C8:0CoA) ⇌ 3-Oxodecanoyl-CoA + CoA  (cytosol)
   Genes: CHCC5614_ID_3_76 or CHCC5614_ID_41_33

6. Acetyl-CoA C-acyltransferase (dodecanoyl-CoA) (r), EC 2.3.1.9
   Acetyl-CoA + Dodecanoyl-CoA (n-C12:0CoA) ⇌ 3-Oxotetradecanoyl-CoA + CoA  (cytosol)
   Genes: CHCC5614_ID_3_76 or CHCC5614_ID_41_33

7. Acetyl-CoA C-acyltransferase (tetradecanoyl-CoA) (r), EC 2.3.1.9
   Acetyl-CoA + Tetradecanoyl-CoA (n-C14:0CoA) ⇌ 3-Oxohexadecanoyl-CoA + CoA  (cytosol)
   Genes: CHCC5614_ID_3_76 or CHCC5614_ID_41_33

8. Acetyl-CoA acyltransferase (hexadecanoyl-CoA), (r)
   3-Oxooctadecanoyl-CoA + CoA ⇌ Acetyl-CoA + Palmitoyl-CoA (n-C16:0CoA)  (cytosol)
   Genes: CHCC5614_ID_41_33

9. Acetyl-CoA carboxylase, EC 6.4.1.2
   Acetyl-CoA + ATP + Bicarbonate → ADP + H+ + Malonyl-CoA + Phosphate  (cytosol)
   Genes: CHCC5614_ID_27_67 or (CHCC5614_ID_27_63 and CHCC5614_ID_27_64) or (CHCC5614_ID_27_63 and CHCC5614_ID_27_65) or (CHCC5614_ID_27_63 and CHCC5614_ID_27_64 and CHCC5614_ID_27_65)

10. Malonyl-CoA-ACP transacylase, EC 2.3.1.86
   Acyl carrier protein + Malonyl-CoA ⇌ CoA + Malonyl-[acyl-carrier protein]  (cytosol)
   Genes: CHCC5614_ID_27_70 and CHCC5614_ID_27_71

11. Fatty acid biosynthesis (n-C12:0)
   Acetoacetyl-ACP + 14 H+ + 4 Malonyl-[acyl-carrier protein] + 10 NADPH → 4 Acyl carrier protein + 4 CO2 + Dodecanoyl-ACP (n-C12:0ACP) + 5 H2O + 10 NADP+  (cytosol)
   Genes: CHCC5614_ID_27_49

12. Acetyl-CoA ACP transacylase, EC 2.3.1.86
   Acyl carrier protein + Acetyl-CoA ⇌ Acetyl-ACP + CoA  (cytosol)
   Genes: CHCC5614_ID_27_71 and CHCC5614_ID_27_72

13. Beta-ketoacyl-ACP synthase, EC 2.3.1.86
   Acetyl-ACP + H+ + Malonyl-[acyl-carrier protein] → Acyl carrier protein + Acetoacetyl-ACP + CO2  (cytosol)
   Genes: CHCC5614_ID_27_68

14. Fatty acid biosynthesis (n-C14:0)
   Acetoacetyl-ACP + 17 H+ + 5 Malonyl-[acyl-carrier protein] + 12 NADPH → 5 Acyl carrier protein + 5 CO2 + 6 H2O + Myristoyl-ACP (n-C14:0ACP) + 12 NADP+  (cytosol)
   Genes: CHCC5614_ID_27_49

15. Fatty acid biosynthesis (n-C14:1)
   Acetoacetyl-ACP + 16 H+ + 5 Malonyl-[acyl-carrier protein] + 11 NADPH → 5 Acyl carrier protein + 5 CO2 + 6 H2O + 11 NADP+ + Cis-tetradec-7-enoyl-[acyl-carrier protein] (n-C14:1)  (cytosol)
   Genes: CHCC5614_ID_27_49

16. Fatty acid biosynthesis (n-C16:0)
   Acetoacetyl-ACP + 20 H+ + 6 Malonyl-[acyl-carrier protein] + 14 NADPH → 6 Acyl carrier protein + 6 CO2 + 7 H2O + 14 NADP+ + Palmitoyl-ACP (n-C16:0ACP)  (cytosol)
   Genes: CHCC5614_ID_27_49

17. Fatty acid biosynthesis (n-C16:1)
   Acetoacetyl-ACP + 19 H+ + 6 Malonyl-[acyl-carrier protein] + 13 NADPH → 6 Acyl carrier protein + 6 CO2 + 7 H2O + Cis-hexadec-9-enoyl-[acyl-carrier protein] (n-C16:1) + 13 NADP+  (cytosol)
   Genes: CHCC5614_ID_27_49

18. Fatty acid biosynthesis (n-C18:1)
   Acetoacetyl-ACP + 22 H+ + 7 Malonyl-[acyl-carrier protein] + 15 NADPH → 7 Acyl carrier protein + 7 CO2 + 8 H2O + 15 NADP+ + Cis-octadec-11-enoyl-[acyl-carrier protein] (n-C18:1)  (cytosol)
   Genes: CHCC5614_ID_27_49

19. 3-hydroxy-myristoyl-ACP synthesis
   Dodecanoyl-ACP (n-C12:0ACP) + 2 H+ + Malonyl-[acyl-carrier protein] + NADPH → (R)-3-Hydroxytetradecanoyl-[acyl-carrier protein] + Acyl carrier protein + CO2 + NADP+  (cytosol)
   Genes: CHCC5614_ID_27_49 or CHCC5614_ID_27_68 or (CHCC5614_ID_27_68 and CHCC5614_ID_27_69) or (CHCC5614_ID_27_68 and CHCC5614_ID_37_73)

20. Beta-ketoacyl-ACP synthase (2), EC 2.3.1.180
   Acetyl-CoA + H+ + Malonyl-[acyl-carrier protein] → Acetoacetyl-ACP + CO2 + CoA  (cytosol)
   Genes: CHCC5614_ID_27_68 or CHCC5614_ID_27_72

21. Malonyl-ACP decarboxylase, EC 4.1.1.87
   H+ + Malonyl-[acyl-carrier protein] → Acetyl-ACP + CO2  (cytosol)
   Genes: CHCC5614_ID_27_68

22. Acyl-CoA dehydrogenase (decanoyl-CoA), EC 1.3.99.3
   Decanoyl-CoA (n-C10:0CoA) + FAD ⇌ Trans-Dec-2-enoyl-CoA + FADH2  (cytosol)

Genes: CHCC5614_ID_3_76, CHCC5614_ID_41_33, CHCC5614_ID_27_67, CHCC5614_ID_27_63, CHCC5614_ID_27_64, CHCC5614_ID_27_65, CHCC5614_ID_27_71, CHCC5614_ID_27_72, CHCC5614_ID_27_49, CHCC5614_ID_27_68, CHCC5614_ID_27_69, CHCC5614_ID_37_73, CHCC5614_ID_27_70